Cardiolipin Biosynthesis CL(8:0/15:0/i-16:0/22:0) (SMP0231881, PW233624)

Organism: Homo sapiens
Category: Metabolite Pathway / Metabolic

Reactions among these elements:
1. Dihydroxyacetone phosphate + NADH => Glycerol 3-phosphate + NAD; catalyst: Glycerol-3-phosphate dehydrogenase [NAD(+)], cytoplasmic (GPD1)
2. Octanoyl-CoA + Glycerol 3-phosphate => Coenzyme A + LysoPA(8:0/0:0); catalyst: Glycerol-3-phosphate acyltransferase (GPAM)
3. LysoPA(8:0/0:0) + Pentadecanoyl-CoA => Coenzyme A + PA(8:0/15:0); catalyst: 1-Acyl-sn-glycerol-3-phosphate acyltransferase epsilon

Proteins:
Glycerol-3-phosphate dehydrogenase [NAD(+)], cytoplasmic (GPD1, P21695); 1-Acyl-sn-glycerol-3-phosphate acyltransferase epsilon (AGPAT5, Q9NUQ2); Phosphatidate cytidylyltransferase 2 (CDS2, O95674); CDP-diacylglycerol--glycerol-3-phosphate 3-phosphatidyltransferase, mitochondrial (PGS1, Q32NB8); Phosphatidylglycerophosphatase and protein-tyrosine phosphatase 1 (PTPMT1, Q8WUK0); Cardiolipin synthase (CRLS1, Q9UJA2); Glycerol-3-phosphate acyltransferase

Genes in the diagram:
GPAM

Metabolites:
Coenzyme A; Cytidine monophosphate; Cytidine triphosphate; Dihydroxyacetone phosphate; Glycerol 3-phosphate; Hydrogen Ion; LysoPA(8:0/0:0); NAD; NADH; Octanoyl-CoA; PA(8:0/15:0); Pentadecanoyl-CoA; PG(16:0/16:0); Phosphate; Pyrophosphate; Water

Summary:
Cardiolipin (CL) is an important component of the inner mitochondrial membrane where it constitutes about 20% of the total lipid composition. It is essential for the optimal function of numerous enzymes that are involved in mitochondrial energy metabolism (Wikipedia). Cardiolipin biosynthesis occurs mainly in the mitochondria, but there also exists an alternative synthesis route for CDP-diacylglycerol that takes place in the endoplasmic reticulum. This second route may supplement this pathway. All membrane-localized enzymes are coloured dark green in the image. First, dihydroxyacetone phosphate (or glycerone phosphate) from glycolysis is used by the cytosolic enzyme glycerol-3-phosphate dehydrogenase [NAD(+)] to synthesize sn-glycerol 3-phosphate. Second, the mitochondrial outer membrane enzyme glycerol-3-phosphate acyltransferase esterifies an acyl-group to the sn-1 position of sn-glycerol 3-phosphate to form 1-acyl-sn-glycerol 3-phosphate (lysophosphatidic acid or LPA). Third, the enzyme 1-acyl-sn-glycerol-3-phosphate acyltransferase converts LPA into phosphatidic acid (PA or 1,2-diacyl-sn-glycerol 3-phosphate) by esterifying an acyl-group to the sn-2 position of the glycerol backbone. PA is then transferred to the inner mitochondrial membrane to continue cardiolipin synthesis. Fourth, magnesium-dependent phosphatidate cytidylyltransferase catalyzes the conversion of PA into CDP-diacylglycerol. Fifth, CDP-diacylglycerol--glycerol-3-phosphate 3-phosphatidyltransferase synthesizes phosphatidylglycerophosphate (PGP). Sixth, phosphatidylglycerophosphatase and protein-tyrosine phosphatase dephosphorylates PGP to form phosphatidylglycerol (PG). Last, cardiolipin synthase catalyzes the synthesis of cardiolipin by transferring a phosphatidyl group from a second CDP-diacylglycerol to PG. It requires a divalent metal cation cofactor.

References:
PMID 16678169, PMID 21173190, PMID 22409430, PMID 18238778, PMID 24549054, PMID 7772607, PMID 14702039, PMID 17974005